Fatty acid synthesis in Blautia sp YL58
Subsystem of AGORA2 Blautia sp YL58, a genome-scale metabolic model of Blautia sp YL58, version 2.01. It holds 88 reactions and 13 genes.

1. Fatty-Acid- Coenzyme A Ligase (Tetradecanoate), EC 6.2.1.3
   ATP + CoA + tetradecanoate (n-C14:0) -> AMP + Diphosphate + Tetradecanoyl-CoA (n-C14:0CoA)  (cytosol)
   Genes: A4V09_RS13960 or A4V09_RS07250

2. C160 Fatty Acid Activation, EC 6.2.1.3
   ATP + CoA + Hexadecanoate (n-C16:0) -> AMP + Palmitoyl-CoA (n-C16:0CoA) + Diphosphate  (cytosol)
   Genes: A4V09_RS13960 or A4V09_RS07250

3. Fatty-Acid- Coenzyme A Ligase (Hexadecenoate)
   ATP + CoA + Hexadecenoate (n-C16:1) <-> AMP + Hexadecenoyl-CoA (n-C16:1CoA) + Diphosphate  (cytosol)
   Genes: A4V09_RS07250 or A4V09_RS13960

4. C180 Fatty Acid Activation, EC 6.2.1.3
   ATP + CoA + octadecanoate (n-C18:0) -> AMP + Diphosphate + Stearoyl-CoA (n-C18:0CoA)  (cytosol)
   Genes: A4V09_RS13960 or A4V09_RS07250

5. C181 Fatty Acid Activation, EC 6.2.1.3
   ATP + CoA + octadecenoate (n-C18:1) -> AMP + Octadecenoyl-CoA (n-C18:1CoA) + Diphosphate  (cytosol)
   Genes: A4V09_RS13960 or A4V09_RS07250

6. fatty-acid--CoA ligase (ANTEISO15), EC 6.2.1.3
   ATP + CoA + Fatty acid (Anteiso-C15:0) <-> fa4coa,Anteiso-C15:0 CoA Anteisopentadecanoyl-CoA + AMP + Diphosphate  (cytosol)
   Genes: A4V09_RS13960 or A4V09_RS07250

7. fatty-acid--CoA ligase (ANTEISO17), EC 6.2.1.3
   ATP + CoA + Fatty acid (Anteiso-C17:0) <-> fa12coa,Anteiso-C17:0 CoA Anteisoheptadecanoyl-CoA + AMP + Diphosphate  (cytosol)
   Genes: A4V09_RS13960 or A4V09_RS07250

8. fatty-acid--CoA ligase (ISO14), EC 6.2.1.3
   ATP + CoA + Fatty acid (Iso-C14:0) <-> AMP + fa1coa,Iso-C14:0 CoA Isotetradecanoyl-CoA + Diphosphate  (cytosol)
   Genes: A4V09_RS07250 or A4V09_RS13960

9. fatty-acid--CoA ligase (ISO15), EC 6.2.1.3
   ATP + CoA + Fatty acid (Iso-C15:0) <-> AMP + fa3coa,Iso-C15:0 CoA Isopentadecanoyl-CoA + Diphosphate  (cytosol)
   Genes: A4V09_RS07250 or A4V09_RS13960

10. fatty-acid--CoA ligase (ISO16), EC 6.2.1.3
   ATP + CoA + Fatty acid (iso-C16:0) <-> AMP + fa6coa,Iso-C16:0 CoA Isohexadecanoyl-CoA + Diphosphate  (cytosol)
   Genes: A4V09_RS07250 or A4V09_RS13960

11. fatty-acid--CoA ligase (ISO17), EC 6.2.1.3
   ATP + CoA + Fatty acid (Iso-C17:0) <-> AMP + fa11coa, Iso-C17:0 CoA Isoheptadecanoyl-CoA + Diphosphate  (cytosol)
   Genes: A4V09_RS07250 or A4V09_RS13960

12. 10-methyl-3-hydroxy-dodecanoyl-ACP hydro-lyase, EC 4.2.1.59
   10-methyl-3-hydroxy-dodecanoyl-ACP -> 10-methyl-trans-dodec-2-enoyl-ACP + H2O  (cytosol)

13. 10mtddec2eACP[c][e]:nad[c]P+ oxidoreductase (A-specific), EC 1.3.1.10
   10-methyl-trans-dodec-2-enoyl-ACP + H+ + NADPH -> 10-methyl-dodecanoyl-ACP + NADP+  (cytosol)

14. 10-methyl-dodecanoyl-ACPmalonyl-[acyl-carrier-protein] C-acyltransferase (decarboxylating), EC 2.3.1.41
   10-methyl-dodecanoyl-ACP + H+ + Malonyl-[acyl-carrier protein] -> 12-methyl-3-oxo-tetra-decanoyl-ACP + acyl carrier protein + CO2  (cytosol)
   Genes: (A4V09_RS11380 or A4V09_RS11725 or A4V09_RS11530 or A4V09_RS11410) and A4V09_RS03570

15. 12-methyl-3-oxo-tetra-decanoyl-ACPNADP+ oxidoreductase, EC 1.1.1.100
   12-methyl-3-oxo-tetra-decanoyl-ACP + H+ + NADPH <-> 12-methyl-3-hydroxy-tetra-decanoyl-ACP + NADP+  (cytosol)
   Genes: A4V09_RS20720 or A4V09_RS13630 or A4V09_RS13880 or A4V09_RS20865 or A4V09_RS03565 or A4V09_RS17810

16. 12-methyl-3-hydroxy-tetra-decanoyl-ACP hydro-lyase, EC 4.2.1.59
   12-methyl-3-hydroxy-tetra-decanoyl-ACP -> 12-methyl-trans-tetra-dec-2-enoyl-ACP + H2O  (cytosol)

17. 12-methyl-trans-tetra-dec-2-enoyl-ACPNAD+ oxidoreductase (A-specific), EC 1.3.1.9
   12-methyl-trans-tetra-dec-2-enoyl-ACP + H+ + NADH -> 12-methyl-tetra-decanoyl-ACP + NAD+  (cytosol)

18. 12-methyl-tetra-decanoyl-ACPmalonyl-[acyl-carrier-protein] C-acyltransferase (decarboxylating), EC 2.3.1.41
   12-methyl-tetra-decanoyl-ACP + H+ + Malonyl-[acyl-carrier protein] -> 14-methyl-3-oxo-hexa-decanoyl-ACP + acyl carrier protein + CO2  (cytosol)
   Genes: A4V09_RS03570 and (A4V09_RS11380 or A4V09_RS11725 or A4V09_RS11410 or A4V09_RS11530)

19. 14-methyl-3-oxo-hexa-decanoyl-ACPNADP+ oxidoreductase, EC 1.1.1.100
   14-methyl-3-oxo-hexa-decanoyl-ACP + H+ + NADPH <-> 14-methyl-3-hydroxy-hexa-decanoyl-ACP + NADP+  (cytosol)
   Genes: A4V09_RS20865 or A4V09_RS17810 or A4V09_RS03565 or A4V09_RS13880 or A4V09_RS20720 or A4V09_RS13630

20. 14-methyl-3-hydroxy-hexa-decanoyl-ACP hydro-lyase, EC 4.2.1.59
   14-methyl-3-hydroxy-hexa-decanoyl-ACP -> 14-methyl-trans-hexa-dec-2-enoyl-ACP + H2O  (cytosol)

21. 14mtpalm2eACP[c][e]:nad[c]P+ oxidoreductase (A-specific), EC 1.3.1.10
   14-methyl-trans-hexa-dec-2-enoyl-ACP + H+ + NADPH -> 14-methyl-hexa-decanoyl-ACP + NADP+  (cytosol)

22. Fatty-acyl-ACP synthase (n-C14:0ACP), reversed
   acyl carrier protein + CO2 + H2O + Myristoyl-ACP (n-C14:0ACP) + 2 NADP+ -> Dodecanoyl-ACP (n-C12:0ACP) + 3 H+ + Malonyl-[acyl-carrier protein] + 2 NADPH  (cytosol)

23. 3-oxoacyl-[acyl-carrier-protein] synthase (n-C14:0), EC 2.3.1.41
   Dodecanoyl-ACP (n-C12:0ACP) + H+ + Malonyl-[acyl-carrier protein] -> 3-Oxotetradecanoyl-[acyl-carrier protein] + acyl carrier protein + CO2  (cytosol)
   Genes: A4V09_RS03570 and (A4V09_RS11725 or A4V09_RS11380 or A4V09_RS11410 or A4V09_RS11530)

24. 3-oxoacyl-[acyl-carrier-protein] reductase (n-C14:0), EC 1.1.1.100
   3-Oxotetradecanoyl-[acyl-carrier protein] + H+ + NADPH <-> (R)-3-Hydroxytetradecanoyl-[acyl-carrier protein] + NADP+  (cytosol)
   Genes: A4V09_RS20720 or A4V09_RS13630 or A4V09_RS13880 or A4V09_RS20865 or A4V09_RS03565 or A4V09_RS17810

25. 3-oxoacyl-[acyl-carrier-protein] synthase (n-C10:0), EC 2.3.1.41
   H+ + Malonyl-[acyl-carrier protein] + Octanoyl-ACP (n-C8:0ACP) -> 3-Oxodecanoyl-[acyl-carrier protein] + acyl carrier protein + CO2  (cytosol)
   Genes: (A4V09_RS11530 or A4V09_RS11410 or A4V09_RS11380 or A4V09_RS11725) and A4V09_RS03570

26. 3-oxoacyl-[acyl-carrier-protein] reductase (n-C10:0), EC 1.1.1.100
   3-Oxodecanoyl-[acyl-carrier protein] + H+ + NADPH <-> (R)-3-Hydroxydecanoyl-[acyl-carrier protein] + NADP+  (cytosol)
   Genes: A4V09_RS13630 or A4V09_RS20720 or A4V09_RS13880 or A4V09_RS03565 or A4V09_RS17810 or A4V09_RS20865

27. 10-methyl-undecanoyl-ACPmalonyl-[acyl-carrier-protein] C-acyltransferase (decarboxylating), EC 2.3.1.41
   10-methyl-undecanoyl-ACP + H+ + Malonyl-[acyl-carrier protein] -> 12-methyl-3-oxo-tridecanoyl-ACP + acyl carrier protein + CO2  (cytosol)
   Genes: A4V09_RS03570 and (A4V09_RS11725 or A4V09_RS11380 or A4V09_RS11410 or A4V09_RS11530)

28. 12-methyl-3-oxo-tridecanoyl-ACPNADP+ oxidoreductase, EC 1.1.1.100
   12-methyl-3-oxo-tridecanoyl-ACP + H+ + NADPH <-> 12-methyl-3-hydroxy-tridecanoyl-ACP + NADP+  (cytosol)
   Genes: A4V09_RS13880 or A4V09_RS20720 or A4V09_RS13630 or A4V09_RS20865 or A4V09_RS17810 or A4V09_RS03565

29. 11-methyl-dodecanoyl-ACPmalonyl-[acyl-carrier-protein] C-acyltransferase (decarboxylating), EC 2.3.1.41
   11-methyl-dodecanoyl-ACP + H+ + Malonyl-[acyl-carrier protein] -> 13-methyl-3-oxo-tetra-decanoyl-ACP + acyl carrier protein + CO2  (cytosol)
   Genes: A4V09_RS03570 and (A4V09_RS11410 or A4V09_RS11530 or A4V09_RS11380 or A4V09_RS11725)

30. 13-methyl-3-oxo-tetra-decanoyl-ACPNADP+ oxidoreductase, EC 1.1.1.100
   13-methyl-3-oxo-tetra-decanoyl-ACP + H+ + NADPH <-> 13-methyl-3-hydroxy-tetra-decanoyl-ACP + NADP+  (cytosol)
   Genes: A4V09_RS13630 or A4V09_RS20720 or A4V09_RS13880 or A4V09_RS20865 or A4V09_RS03565 or A4V09_RS17810

31. 13-methyl-3-hydroxy-tetra-decanoyl-ACP hydro-lyase, EC 4.2.1.59
   13-methyl-3-hydroxy-tetra-decanoyl-ACP -> 13-methyl-trans-tetra-dec-2-enoyl-ACP + H2O  (cytosol)

32. 13-methyl-trans-tetra-dec-2-enoyl-ACPNAD+ oxidoreductase (A-specific), EC 1.3.1.9
   13-methyl-trans-tetra-dec-2-enoyl-ACP + H+ + NADH -> 13-methyl-tetra-decanoyl-ACP + NAD+  (cytosol)

33. 13-methyl-tetra-decanoyl-ACPmalonyl-[acyl-carrier-protein] C-acyltransferase (decarboxylating), EC 2.3.1.41
   13-methyl-tetra-decanoyl-ACP + H+ + Malonyl-[acyl-carrier protein] -> 15-methyl-3-oxo-hexa-decanoyl-ACP + acyl carrier protein + CO2  (cytosol)
   Genes: A4V09_RS03570 and (A4V09_RS11410 or A4V09_RS11530 or A4V09_RS11725 or A4V09_RS11380)

34. 15-methyl-3-oxo-hexa-decanoyl-ACPNADP+ oxidoreductase, EC 1.1.1.100
   15-methyl-3-oxo-hexa-decanoyl-ACP + H+ + NADPH <-> 15-methyl-3-hydroxy-hexa-decanoyl-ACP + NADP+  (cytosol)
   Genes: A4V09_RS17810 or A4V09_RS03565 or A4V09_RS20865 or A4V09_RS13880 or A4V09_RS20720 or A4V09_RS13630

35. 15-methyl-3-hydroxy-hexa-decanoyl-ACP hydro-lyase, EC 4.2.1.59
   15-methyl-3-hydroxy-hexa-decanoyl-ACP -> 15-methyl-trans-hexa-dec-2-enoyl-ACP + H2O  (cytosol)

36. 15mtpalm2eACP[c][e]:nad[c]P+ oxidoreductase (A-specific), EC 1.3.1.10
   15-methyl-trans-hexa-dec-2-enoyl-ACP + H+ + NADPH -> 15-methyl-hexa-decanoyl-ACP + NADP+  (cytosol)

37. 3-oxoacyl-[acyl-carrier-protein] synthase (n-C12:0), EC 2.3.1.41
   Decanoyl-ACP (n-C10:0ACP) + H+ + Malonyl-[acyl-carrier protein] -> 3-Oxododecanoyl-[acyl-carrier protein] + acyl carrier protein + CO2  (cytosol)
   Genes: (A4V09_RS11410 or A4V09_RS11530 or A4V09_RS11725 or A4V09_RS11380) and A4V09_RS03570

38. 3-oxoacyl-[acyl-carrier-protein] reductase (n-C12:0), EC 1.1.1.100
   3-Oxododecanoyl-[acyl-carrier protein] + H+ + NADPH <-> (R)-3-Hydroxydodecanoyl-[acyl-carrier protein] + NADP+  (cytosol)
   Genes: A4V09_RS17810 or A4V09_RS03565 or A4V09_RS20865 or A4V09_RS13880 or A4V09_RS20720 or A4V09_RS13630

39. 12-methyl-tridecanoyl-ACPmalonyl-[acyl-carrier-protein] C-acyltransferase (decarboxylating), EC 2.3.1.41
   12-methyl-tridecanoyl-ACP + H+ + Malonyl-[acyl-carrier protein] -> 14-methyl-3-oxo-pentadecanoyl-ACP + acyl carrier protein + CO2  (cytosol)
   Genes: A4V09_RS03570 and (A4V09_RS11530 or A4V09_RS11410 or A4V09_RS11380 or A4V09_RS11725)

40. 14-methyl-3-oxo-pentadecanoyl-ACPNADP+ oxidoreductase, EC 1.1.1.100
   14-methyl-3-oxo-pentadecanoyl-ACP + H+ + NADPH <-> 14-methyl-3-hydroxy-pentadecanoyl-ACP + NADP+  (cytosol)
   Genes: A4V09_RS13630 or A4V09_RS20720 or A4V09_RS13880 or A4V09_RS20865 or A4V09_RS03565 or A4V09_RS17810

41. 3-oxoacyl-[acyl-carrier-protein] synthase (n-C16:0), EC 2.3.1.41
   H+ + Malonyl-[acyl-carrier protein] + Myristoyl-ACP (n-C14:0ACP) -> 3-Oxohexadecanoyl-[acyl-carrier protein] + acyl carrier protein + CO2  (cytosol)
   Genes: A4V09_RS03570 and (A4V09_RS11530 or A4V09_RS11410 or A4V09_RS11725 or A4V09_RS11380)

42. 3-oxoacyl-[acyl-carrier-protein] reductase (n-C16:0), EC 1.1.1.100
   3-Oxohexadecanoyl-[acyl-carrier protein] + H+ + NADPH <-> R-3-hydroxypalmitoyl-[acyl-carrier protein] + NADP+  (cytosol)
   Genes: A4V09_RS20720 or A4V09_RS13630 or A4V09_RS13880 or A4V09_RS03565 or A4V09_RS17810 or A4V09_RS20865

43. 3-oxoacyl-[acyl-carrier-protein] synthase (n-C18:0), EC 2.3.1.41
   H+ + Malonyl-[acyl-carrier protein] + Palmitoyl-ACP (n-C16:0ACP) -> 3-Oxooctadecanoyl-[acyl-carrier protein] + acyl carrier protein + CO2  (cytosol)
   Genes: A4V09_RS03570 and (A4V09_RS11380 or A4V09_RS11725 or A4V09_RS11530 or A4V09_RS11410)

44. 3-oxoacyl-[acyl-carrier-protein] reductase (n-C18:0), EC 1.1.1.100
   3-Oxooctadecanoyl-[acyl-carrier protein] + H+ + NADPH <-> (R)-3-Hydroxyoctadecanoyl-[acyl-carrier protein] + NADP+  (cytosol)
   Genes: A4V09_RS20865 or A4V09_RS03565 or A4V09_RS17810 or A4V09_RS13630 or A4V09_RS20720 or A4V09_RS13880

45. 2-methylpropionyl-ACPmalonyl-[acyl-carrier-protein] C-acyltransferase (decarboxylating), EC 2.3.1.41
   2-methylpropionyl-ACP,isobutyryl-ACP + H+ + Malonyl-[acyl-carrier protein] -> 4-methyl-3-oxo-pentanoyl-ACP + acyl carrier protein + CO2  (cytosol)
   Genes: A4V09_RS03570 and (A4V09_RS11410 or A4V09_RS11530 or A4V09_RS11725 or A4V09_RS11380)

46. 4-methyl-3-oxo-pentanoyl-ACPNADP+ oxidoreductase, EC 1.1.1.100
   4-methyl-3-oxo-pentanoyl-ACP + H+ + NADPH <-> 4-methyl-3-hydroxy-pentanoyl-ACP + NADP+  (cytosol)
   Genes: A4V09_RS17810 or A4V09_RS03565 or A4V09_RS20865 or A4V09_RS13880 or A4V09_RS13630 or A4V09_RS20720

47. 3-methylbutanoyl-ACPmalonyl-[acyl-carrier-protein] C-acyltransferase (decarboxylating), EC 2.3.1.41
   3-methylbutanoyl-ACP,isovaleryl-ACP + H+ + Malonyl-[acyl-carrier protein] -> 5-methyl-3-oxo-hexanoyl-ACP + acyl carrier protein + CO2  (cytosol)
   Genes: (A4V09_RS11725 or A4V09_RS11380 or A4V09_RS11530 or A4V09_RS11410) and A4V09_RS03570

48. 5-methyl-3-oxo-hexanoyl-ACPNADP+ oxidoreductase, EC 1.1.1.100
   5-methyl-3-oxo-hexanoyl-ACP + H+ + NADPH <-> 5-methyl-3-hydroxy-hexanoyl-ACP + NADP+  (cytosol)
   Genes: A4V09_RS20720 or A4V09_RS13630 or A4V09_RS13880 or A4V09_RS03565 or A4V09_RS17810 or A4V09_RS20865

49. 5-methyl-3-hydroxy-hexanoyl-ACP hydro-lyase, EC 4.2.1.59
   5-methyl-3-hydroxy-hexanoyl-ACP -> 5-methyl-trans-hex-2-enoyl-ACP + H2O  (cytosol)

50. 5mthex2eACP[c][e]:nad[c]P+ oxidoreductase (A-specific), EC 1.3.1.10
   5-methyl-trans-hex-2-enoyl-ACP + H+ + NADPH -> 5-methyl-hexanoyl-ACP + NADP+  (cytosol)

51. 5-methyl-hexanoyl-ACPmalonyl-[acyl-carrier-protein] C-acyltransferase (decarboxylating), EC 2.3.1.41
   5-methyl-hexanoyl-ACP + H+ + Malonyl-[acyl-carrier protein] -> 7-methyl-3-oxo-octanoyl-ACP + acyl carrier protein + CO2  (cytosol)
   Genes: A4V09_RS03570 and (A4V09_RS11530 or A4V09_RS11410 or A4V09_RS11380 or A4V09_RS11725)

52. 7-methyl-3-oxo-octanoyl-ACPNADP+ oxidoreductase, EC 1.1.1.100
   7-methyl-3-oxo-octanoyl-ACP + H+ + NADPH <-> 7-methyl-3-hydroxy-octanoyl-ACP + NADP+  (cytosol)
   Genes: A4V09_RS03565 or A4V09_RS17810 or A4V09_RS20865 or A4V09_RS13630 or A4V09_RS20720 or A4V09_RS13880

53. 7-methyl-3-hydroxy-octanoyl-ACP hydro-lyase, EC 4.2.1.59
   7-methyl-3-hydroxy-octanoyl-ACP -> 7-methyl-trans-oct-2-enoyl-ACP + H2O  (cytosol)

54. 7mtoct2eACP[c][e]:nad[c]P+ oxidoreductase (A-specific), EC 1.3.1.10
   7-methyl-trans-oct-2-enoyl-ACP + H+ + NADPH -> 7-methyl-octanoyl-ACP + NADP+  (cytosol)

55. 7-methyl-octanoyl-ACPmalonyl-[acyl-carrier-protein] C-acyltransferase (decarboxylating), EC 2.3.1.41
   7-methyl-octanoyl-ACP + H+ + Malonyl-[acyl-carrier protein] -> 9-methyl-3-oxo-decanoyl-ACP + acyl carrier protein + CO2  (cytosol)
   Genes: (A4V09_RS11725 or A4V09_RS11380 or A4V09_RS11410 or A4V09_RS11530) and A4V09_RS03570

56. 9-methyl-3-oxo-decanoyl-ACPNADP+ oxidoreductase, EC 1.1.1.100
   9-methyl-3-oxo-decanoyl-ACP + H+ + NADPH <-> 9-methyl-3-hydroxy-decanoyl-ACP + NADP+  (cytosol)
   Genes: A4V09_RS17810 or A4V09_RS03565 or A4V09_RS20865 or A4V09_RS13880 or A4V09_RS13630 or A4V09_RS20720

57. 9-methyl-3-hydroxy-decanoyl-ACP hydro-lyase, EC 4.2.1.59
   9-methyl-3-hydroxy-decanoyl-ACP -> 9-methyl-trans-dec-2-enoyl-ACP + H2O  (cytosol)

58. 9-methyl-trans-dec-2-enoyl-ACPNAD+ oxidoreductase (A-specific), EC 1.3.1.9
   9-methyl-trans-dec-2-enoyl-ACP + H+ + NADH -> 9-methyl-decanoyl-ACP + NAD+  (cytosol)

59. 9-methyl-decanoyl-ACPmalonyl-[acyl-carrier-protein] C-acyltransferase (decarboxylating), EC 2.3.1.41
   9-methyl-decanoyl-ACP + H+ + Malonyl-[acyl-carrier protein] -> 11-methyl-3-oxo-dodecanoyl-ACP + acyl carrier protein + CO2  (cytosol)
   Genes: (A4V09_RS11530 or A4V09_RS11410 or A4V09_RS11725 or A4V09_RS11380) and A4V09_RS03570

60. 11-methyl-3-oxo-dodecanoyl-ACPNADP+ oxidoreductase, EC 1.1.1.100
   11-methyl-3-oxo-dodecanoyl-ACP + H+ + NADPH <-> 11-methyl-3-hydroxy-dodecanoyl-ACP + NADP+  (cytosol)
   Genes: A4V09_RS13880 or A4V09_RS20720 or A4V09_RS13630 or A4V09_RS20865 or A4V09_RS17810 or A4V09_RS03565

61. 11-methyl-3-hydroxy-dodecanoyl-ACP hydro-lyase, EC 4.2.1.59
   11-methyl-3-hydroxy-dodecanoyl-ACP -> 11-methyl-trans-dodec-2-enoyl-ACP + H2O  (cytosol)

62. 11-methyl-trans-dodec-2-enoyl-ACPNAD+ oxidoreductase (A-specific), EC 1.3.1.9
   11-methyl-trans-dodec-2-enoyl-ACP + H+ + NADH -> 11-methyl-dodecanoyl-ACP + NAD+  (cytosol)

63. 4-methyl-3-oxo-hexanoyl-ACPmalonyl-[acyl-carrier-protein] C-acyltransferase (decarboxylating), EC 2.3.1.41
   2-methylbutanoyl-ACP,2-methylbutyryl-ACP + H+ + Malonyl-[acyl-carrier protein] -> 4-methyl-3-oxo-hexanoyl-ACP + acyl carrier protein + CO2  (cytosol)
   Genes: A4V09_RS03570 and (A4V09_RS11380 or A4V09_RS11725 or A4V09_RS11410 or A4V09_RS11530)

64. 4-methyl-3-oxo-hexanoyl-ACPNADP+ oxidoreductase, EC 1.1.1.100
   4-methyl-3-oxo-hexanoyl-ACP + H+ + NADPH <-> 4-methyl-3-hydroxy-hexanoyl-ACP + NADP+  (cytosol)
   Genes: A4V09_RS20865 or A4V09_RS03565 or A4V09_RS17810 or A4V09_RS20720 or A4V09_RS13630 or A4V09_RS13880

65. 4-methyl-3-hydroxy-hexanoyl-ACP hydro-lyase, EC 4.2.1.59
   4-methyl-3-hydroxy-hexanoyl-ACP -> 4-methyl-trans-hex-2-enoyl-ACP + H2O  (cytosol)

66. 4mthex2eACP[c][e]:nad[c]P+ oxidoreductase (A-specific), EC 1.3.1.10
   4-methyl-trans-hex-2-enoyl-ACP + H+ + NADPH -> 4-methyl-hexanoyl-ACP + NADP+  (cytosol)

67. 4-methyl-hexanoyl-ACPmalonyl-[acyl-carrier-protein] C-acyltransferase (decarboxylating), EC 2.3.1.41
   4-methyl-hexanoyl-ACP + H+ + Malonyl-[acyl-carrier protein] -> 6-methyl-3-oxo-octanoyl-ACP + acyl carrier protein + CO2  (cytosol)
   Genes: (A4V09_RS11725 or A4V09_RS11380 or A4V09_RS11530 or A4V09_RS11410) and A4V09_RS03570

68. 6-methyl-3-oxo-octanoyl-ACPNADP+ oxidoreductase, EC 1.1.1.100
   6-methyl-3-oxo-octanoyl-ACP + H+ + NADPH <-> 6-methyl-3-hydroxy-octanoyl-ACP + NADP+  (cytosol)
   Genes: A4V09_RS13880 or A4V09_RS13630 or A4V09_RS20720 or A4V09_RS20865 or A4V09_RS17810 or A4V09_RS03565

69. 6-methyl-3-hydroxy-octanoyl-ACP hydro-lyase, EC 4.2.1.59
   6-methyl-3-hydroxy-octanoyl-ACP -> 6-methyl-trans-oct-2-enoyl-ACP + H2O  (cytosol)

70. 6-methyl-trans-oct-2-enoyl-ACPNAD+ oxidoreductase (A-specific), EC 1.3.1.9
   6-methyl-trans-oct-2-enoyl-ACP + H+ + NADH -> 6-methyl-octanoyl-ACP + NAD+  (cytosol)

71. 6-methyl-octanoyl-ACPmalonyl-[acyl-carrier-protein] C-acyltransferase (decarboxylating), EC 2.3.1.41
   6-methyl-octanoyl-ACP + H+ + Malonyl-[acyl-carrier protein] -> 8-methyl-3-oxo-decanoyl-ACP + acyl carrier protein + CO2  (cytosol)
   Genes: (A4V09_RS11380 or A4V09_RS11725 or A4V09_RS11410 or A4V09_RS11530) and A4V09_RS03570

72. 8-methyl-3-oxo-decanoyl-ACPNADP+ oxidoreductase, EC 1.1.1.100
   8-methyl-3-oxo-decanoyl-ACP + H+ + NADPH <-> 8-methyl-3-hydroxy-decanoyl-ACP + NADP+  (cytosol)
   Genes: A4V09_RS17810 or A4V09_RS03565 or A4V09_RS20865 or A4V09_RS13880 or A4V09_RS20720 or A4V09_RS13630

73. 8-methyl-3-hydroxy-decanoyl-ACP hydro-lyase, EC 4.2.1.59
   8-methyl-3-hydroxy-decanoyl-ACP -> 8-methyl-trans-dec-2-enoyl-ACP + H2O  (cytosol)

74. 8-methyl-trans-dec-2-enoyl-ACPNAD+ oxidoreductase (A-specific), EC 1.3.1.9
   8-methyl-trans-dec-2-enoyl-ACP + H+ + NADH -> 8-methyl-decanoyl-ACP + NAD+  (cytosol)

75. 8-methyl-decanoyl-ACPmalonyl-[acyl-carrier-protein] C-acyltransferase (decarboxylating), EC 2.3.1.41
   8-methyl-decanoyl-ACP + H+ + Malonyl-[acyl-carrier protein] -> 10-methyl-3-oxo-dodecanoyl-ACP + acyl carrier protein + CO2  (cytosol)
   Genes: A4V09_RS03570 and (A4V09_RS11725 or A4V09_RS11380 or A4V09_RS11530 or A4V09_RS11410)

76. 10-methyl-3-oxo-dodecanoyl-ACPNADP+ oxidoreductase, EC 1.1.1.100
   10-methyl-3-oxo-dodecanoyl-ACP + H+ + NADPH <-> 10-methyl-3-hydroxy-dodecanoyl-ACP + NADP+  (cytosol)
   Genes: A4V09_RS03565 or A4V09_RS17810 or A4V09_RS20865 or A4V09_RS13630 or A4V09_RS20720 or A4V09_RS13880

77. 4-methyl-pentanoyl-ACPmalonyl-[acyl-carrier-protein] C-acyltransferase (decarboxylating), EC 2.3.1.41
   4-methyl-pentanoyl-ACP + H+ + Malonyl-[acyl-carrier protein] -> 6-methyl-3-oxo-heptanoyl-ACP + acyl carrier protein + CO2  (cytosol)
   Genes: (A4V09_RS11530 or A4V09_RS11410 or A4V09_RS11380 or A4V09_RS11725) and A4V09_RS03570

78. 6-methyl-3-oxo-heptanoyl-ACPNADP+ oxidoreductase, EC 1.1.1.100
   6-methyl-3-oxo-heptanoyl-ACP + H+ + NADPH <-> 6-methyl-3-hydroxy-heptanoyl-ACP + NADP+  (cytosol)
   Genes: A4V09_RS20720 or A4V09_RS13630 or A4V09_RS13880 or A4V09_RS20865 or A4V09_RS03565 or A4V09_RS17810

79. 3-oxoacyl-[acyl-carrier-protein] synthase (n-C6:0), EC 2.3.1.41
   Butyryl-ACP (n-C4:0ACP) + H+ + Malonyl-[acyl-carrier protein] -> 3-Oxohexanoyl-[acyl-carrier protein] + acyl carrier protein + CO2  (cytosol)
   Genes: (A4V09_RS11380 or A4V09_RS11725 or A4V09_RS11530 or A4V09_RS11410) and A4V09_RS03570

80. 3-oxoacyl-[acyl-carrier-protein] reductase (n-C6:0), EC 1.1.1.100
   3-Oxohexanoyl-[acyl-carrier protein] + H+ + NADPH <-> (R)-3-Hydroxyhexanoyl-[acyl-carrier protein] + NADP+  (cytosol)
   Genes: A4V09_RS17810 or A4V09_RS03565 or A4V09_RS20865 or A4V09_RS13880 or A4V09_RS13630 or A4V09_RS20720

81. 6-methyl-heptanoyl-ACPmalonyl-[acyl-carrier-protein] C-acyltransferase (decarboxylating), EC 2.3.1.41
   6-methyl-heptanoyl-ACP + H+ + Malonyl-[acyl-carrier protein] -> 8-methyl-3-oxo-nonanoyl-ACP + acyl carrier protein + CO2  (cytosol)
   Genes: A4V09_RS03570 and (A4V09_RS11725 or A4V09_RS11380 or A4V09_RS11410 or A4V09_RS11530)

82. 8-methyl-3-oxo-nonanoyl-ACPNADP+ oxidoreductase, EC 1.1.1.100
   8-methyl-3-oxo-nonanoyl-ACP + H+ + NADPH <-> 8-methyl-3-hydroxy-nonanoyl-ACP + NADP+  (cytosol)
   Genes: A4V09_RS17810 or A4V09_RS03565 or A4V09_RS20865 or A4V09_RS13880 or A4V09_RS20720 or A4V09_RS13630

83. 3-oxoacyl-[acyl-carrier-protein] synthase (n-C8:0), EC 2.3.1.41
   H+ + Hexanoyl-ACP (n-C6:0ACP) + Malonyl-[acyl-carrier protein] -> 3-Oxooctanoyl-[acyl-carrier protein] + acyl carrier protein + CO2  (cytosol)
   Genes: A4V09_RS03570 and (A4V09_RS11725 or A4V09_RS11380 or A4V09_RS11410 or A4V09_RS11530)

84. 3-oxoacyl-[acyl-carrier-protein] reductase (n-C8:0), EC 1.1.1.100
   3-Oxooctanoyl-[acyl-carrier protein] + H+ + NADPH <-> (R)-3-Hydroxyoctanoyl-[acyl-carrier protein] + NADP+  (cytosol)
   Genes: A4V09_RS20865 or A4V09_RS03565 or A4V09_RS17810 or A4V09_RS20720 or A4V09_RS13630 or A4V09_RS13880

85. 8-methyl-nonanoyl-ACPmalonyl-[acyl-carrier-protein] C-acyltransferase (decarboxylating), EC 2.3.1.41
   8-methyl-nonanoyl-ACP + H+ + Malonyl-[acyl-carrier protein] -> 10-methyl-3-oxo-undecanoyl-ACP + acyl carrier protein + CO2  (cytosol)
   Genes: A4V09_RS03570 and (A4V09_RS11725 or A4V09_RS11380 or A4V09_RS11410 or A4V09_RS11530)

86. 10-methyl-3-oxo-undecanoyl-ACPNADP+ oxidoreductase, EC 1.1.1.100
   10-methyl-3-oxo-undecanoyl-ACP + H+ + NADPH <-> 10-methyl-3-hydroxy-undecanoyl-ACP + NADP+  (cytosol)
   Genes: A4V09_RS13880 or A4V09_RS20720 or A4V09_RS13630 or A4V09_RS17810 or A4V09_RS03565 or A4V09_RS20865

87. beta-ketoacyl-ACP synthase, EC 2.3.1.41
   Acetyl-ACP + H+ + Malonyl-[acyl-carrier protein] -> acyl carrier protein + Acetoacetyl-ACP + CO2  (cytosol)
   Genes: (A4V09_RS11410 or A4V09_RS11530 or A4V09_RS11725 or A4V09_RS11380) and A4V09_RS03570

88. 3-oxoacyl-[acyl-carrier-protein] reductase (n-C4:0), EC 1.1.1.100
   Acetoacetyl-ACP + H+ + NADPH <-> (3R)-3-Hydroxyacyl-[acyl-carrier protein] + NADP+  (cytosol)
   Genes: A4V09_RS17810 or A4V09_RS03565 or A4V09_RS20865 or A4V09_RS13880 or A4V09_RS20720 or A4V09_RS13630

Genes: A4V09_RS13630, A4V09_RS20720, A4V09_RS13880, A4V09_RS03565, A4V09_RS17810, A4V09_RS20865, A4V09_RS11530, A4V09_RS11410, A4V09_RS11380, A4V09_RS11725, A4V09_RS03570, A4V09_RS13960, A4V09_RS07250